Streptococcus_thermophilus_CNRZ1066_SEED_model (yw595/SEED): Arginine Biosynthesis
Organism: Streptococcus thermophilus CNRZ1066
8 reactions and 7 genes.

1. N2-Acetyl-L-ornithine:2-oxoglutarate aminotransferase, EC 2.6.1.11
   2-Oxoglutarate + N-Acetylornithine <=> L-Glutamate + 2-Acetamido-5-oxopentanoate  (cytosol)
   Genes: peg.109

2. N2-Acetyl-L-ornithine:L-glutamate N-acetyltransferase, EC 2.3.1.35
   L-Glutamate + N-Acetylornithine <=> Ornithine + N-Acetyl-L-glutamate  (cytosol)
   Genes: peg.107

3. Carbamoyl-phosphate:L-ornithine carbamoyltransferase, EC 2.1.3.3
   Ornithine + Carbamoylphosphate => Phosphate + 2 H+ + Citrulline  (cytosol)
   Genes: peg.115

4. L-Citrulline:L-aspartate ligase (AMP-forming), EC 6.3.4.5
   ATP + L-Aspartate + Citrulline <=> PPi + AMP + L-Argininosuccinate  (cytosol)
   Genes: peg.927

5. N-(L-Argininosuccinate) arginie-lyase, EC 4.3.2.1
   L-Argininosuccinate <=> L-Arginine + Fumarate  (cytosol)
   Genes: peg.926

6. ATP:N-acetyl-L-glutamate 5-phosphotransferase, EC 2.7.2.8
   ATP + H+ + N-Acetyl-L-glutamate <=> ADP + n-acetylglutamyl-phosphate  (cytosol)
   Genes: peg.108

7. N-Acetyl-L-glutamate-5-semialdehyde:NADP+ 5-oxidoreductase, EC 1.2.1.38
   NADPH + n-acetylglutamyl-phosphate => NADP + Phosphate + 2-Acetamido-5-oxopentanoate  (cytosol)
   Genes: peg.106

8. Acetyl-CoA:L-glutamate N-acetyltransferase, EC 2.3.1.1
   Acetyl-CoA + L-Glutamate => CoA + H+ + N-Acetyl-L-glutamate  (cytosol)
   Genes: peg.107